One subsystem of phaeogem Thalassiosira pseudonana, a genome-scale metabolic model of Thalassiosira pseudonana: 4 reactions and 10 genes.

- D-threo-isocitrate ⇌ glyoxylate + succinate in the cytosol. isocitrate lyase, encoded by (THAPSDRAFT_26293) or (THAPSDRAFT_262553) or (THAPS_35523) or (THAPSDRAFT_35022).
- acetyl-CoA + H2O + glyoxylate → H+ + (S)-malate + coenzyme A in the cytosol. probable malate synthase, encoded by THAPSDRAFT_26293.
- (S)-malate + NAD+ ⇌ oxaloacetate + NADH + H+ in the cytosol. cytosolic malate dehydrogenase, encoded by (THAPS_41425) or (THAPS_6835) or (THAPSDRAFT_20726) or (THAPSDRAFT_19541) or (THAPSDRAFT_25953).
- acetyl-CoA + H2O + oxaloacetate → citrate + coenzyme A + H+ in the cytosol. precursor of synthase, encoded by THAPSDRAFT_11411.

Subsystem: glyoxylate cycle